Exchange/demand reaction in Parabacteroides sp HGS0025
Subsystem of AGORA2 Parabacteroides sp HGS0025, a genome-scale metabolic model of Parabacteroides sp HGS0025, version 2.01. It holds 112 reactions and 105 genes.
Reactions are grouped by the subsystem they have in other AGORA2 strains.

reaction | equation | compartment | EC | gene rule | PMID
DM_atp_c_: Demand for ATP, Cytosolic | ATP + H2O -> ADP + H+ + phosphate | cytoplasm | - | - | -
dreplication: DNA replication | -> DNA replication | cytoplasm | - | (HMPREF1212_RS01790 and (HMPREF1212_RS08725 or HMPREF1212_RS03895 or HMPREF1212_RS24910 or HMPREF1212_RS12810 or HMPREF1212_RS15250 or HMPREF1212_RS13595) and HMPREF1212_RS23455 and HMPREF1212_RS23775 and HMPREF1212_RS01215 and HMPREF1212_RS09915 and HMPREF1212_RS17115 and HMPREF1212_RS01620 and HMPREF1212_RS11680 and HMPREF1212_RS10885 and HMPREF1212_RS14245 and HMPREF1212_RS25565) or HMPREF1212_RS24015 or HMPREF1212_RS25685 or HMPREF1212_RS11290 or HMPREF1212_RS16140 or HMPREF1212_RS10560 or HMPREF1212_RS14620 or HMPREF1212_RS00135 | -
pbiosynthesis: Protein biosynthesis | -> Protein biosynthesis | cytoplasm | - | (HMPREF1212_RS24285 and HMPREF1212_RS24260 and HMPREF1212_RS04985 and HMPREF1212_RS26760 and HMPREF1212_RS21240 and HMPREF1212_RS02830 and HMPREF1212_RS01795 and HMPREF1212_RS14870 and HMPREF1212_RS24335 and HMPREF1212_RS24275 and HMPREF1212_RS24310 and HMPREF1212_RS09910 and HMPREF1212_RS09850 and HMPREF1212_RS23470 and HMPREF1212_RS08550 and HMPREF1212_RS18050 and HMPREF1212_RS24345 and HMPREF1212_RS19875 and HMPREF1212_RS24305 and HMPREF1212_RS24300 and HMPREF1212_RS15350 and HMPREF1212_RS09905 and HMPREF1212_RS02940 and HMPREF1212_RS01630 and HMPREF1212_RS24315 and HMPREF1212_RS24255 and HMPREF1212_RS20275 and HMPREF1212_RS26815 and HMPREF1212_RS00875 and HMPREF1212_RS23660 and HMPREF1212_RS24330 and HMPREF1212_RS04695 and HMPREF1212_RS24395 and HMPREF1212_RS01235 and HMPREF1212_RS24295 and HMPREF1212_RS24270 and HMPREF1212_RS24320 and HMPREF1212_RS02330 and HMPREF1212_RS24385 and HMPREF1212_RS04150 and HMPREF1212_RS24325 and HMPREF1212_RS24245 and HMPREF1212_RS03940 and HMPREF1212_RS24280 and HMPREF1212_RS20010 and HMPREF1212_RS24240 and HMPREF1212_RS24470 and HMPREF1212_RS23760 and HMPREF1212_RS08560 and HMPREF1212_RS23600 and HMPREF1212_RS08565 and HMPREF1212_RS24340 and HMPREF1212_RS23480 and HMPREF1212_RS24350 and HMPREF1212_RS26505 and HMPREF1212_RS23475 and HMPREF1212_RS01230 and HMPREF1212_RS24265 and HMPREF1212_RS23595 and HMPREF1212_RS07565 and HMPREF1212_RS24380 and HMPREF1212_RS04860 and HMPREF1212_RS24355 and HMPREF1212_RS24290 and HMPREF1212_RS21450 and HMPREF1212_RS07055 and HMPREF1212_RS04855 and HMPREF1212_RS01240 and HMPREF1212_RS24375) or HMPREF1212_RS23590 or HMPREF1212_RS15670 or HMPREF1212_RS07580 or HMPREF1212_RS23605 | -
rtranscription: RNA transcription | -> RNA transcription | cytoplasm | - | HMPREF1212_RS01415 and HMPREF1212_RS06685 and HMPREF1212_RS24390 and HMPREF1212_RS01205 and (HMPREF1212_RS23580 or HMPREF1212_RS23585) and HMPREF1212_RS20225 and HMPREF1212_RS21435 and (HMPREF1212_RS23580 or HMPREF1212_RS23585) | -
Boundary reactions, cytoplasm, leaves the system: KDO(2)-lipid IV(A) with laurate.
Boundary reactions, extracellular, both ways: 1,2-Diacyl-sn-glycerol (dioctadecanoyl, n-C18:0); Acetate; Acetaldehyde; Adenosine; Adenosylcobalamin; D-Alanyl-D-alanine; L-alanyl-L-aspartate; L-alanyl-L-glutamine; L-alanyl-L-glutamate; L-alanylglycine; L-alanyl-L-histidine; L-alanyl-L-leucine; L-alanyl-L-threonine; L-arabinose; Arabinotriose; L-arginine; Arsenobetaine; L-aspartate; Biotin; calcium(2+); Cob(I)alamin; Cob(II)alamin; Cadmium; L-cysteinylglycine; Chloride; Carbon dioxide; Co2+; chromate; crotonobetaine; Cu2+; Cytidine; 2-deoxyadenosine; Deoxycytidine; laurate; Deoxyguanosine; Deoxyinosine; Deoxyuridine; Ethanol; Fe2+; Fe3+; Formate; L-fucose; Fumarate; D-Galacturonate; gamma-butyrobetaine; glycolaldehyde; D-glucuronate; L-glutamate; Glycyl-L-asparagine; Glycyl-L-aspartate; glycine betaine; Glycerol; Gly-Cys; Glycyl-L-glutamine; Glycyl-L-glutamate; Glycylleucine; Glycyl-L-methionine; Glycylphenylalanine; Glycylproline; Glycyl-L-tyrosine; proton; Water; Hg2+; L-isoleucine; Inosine; potassium; D-lactate; L-lysine; D-Malate; L-methionyl-L-alanine; magnesium; Mn2+; Sodium; Nicotinate; Ammonium; Nitrite; Nitrate; O2; oxalate(2-); Lead; L-phenylalanine; Protoheme; hydrogenphosphate; Propionate; Diphosphate; Phosphonate; L-proline; Putrescine; Pyridoxal; Riboflavin; L-Rhamnose; Siroheme; sulfate; Spermidine; Succinate; Taurine; Thiamin; L-threonine; Thymidine; L-tryptophan; Uridine; L-valine; Xanthine; aldehydo-D-xylose; Zinc.
Boundary reactions, cytoplasm, both ways: Produced biomass; Peptidoglycan polymer (n-1 subunits).